One subsystem of 91892.16 (emmamglass/PATHGENN), a genome-scale metabolic model of Legionella pneumophila subsp. fraseri: 7 reactions and 5 genes.
The model file names no subsystems; reactions are grouped by the subsystem or pathway that their identifiers have in BiGG, VMH, KEGG or MetaCyc, so a group may be only a fragment of its pathway.
Identifiers like lpn:lpg1830 are KEGG genes, often of other species, which seem to stand in for this genome's matching genes.

reaction | equation | compartment | EC | gene rule | PMID
3-Hydroxy-3-(4-Methylpent-3-En-1-Yl)Glutaryl-Coa Acetate-Lyase (7-Methyl-3-Oxooct-6-Enoyl-Coa-Forming) | 3-Hydroxy-3-(4-methylpent-3-en-1-yl)glutaryl-CoA <-> 7-Methyl-3-oxo-6-octenoyl-CoA + Acetate | cytosol | 4.1.3.26, 4.1.3.4 | lpn:lpg1830 | -
7-methyl-3-oxo-6-octenoyl-CoA:acetyl-CoA C-acyltransferase | CoA + 7-Methyl-3-oxo-6-octenoyl-CoA <-> 5-Methylhex-4-enoyl-CoA + Acetyl-CoA | cytosol | 2.3.1.-, 2.3.1.16 | lpf:lpl1306 | -
3-methylcrotonyl-CoA:acetyl-CoA C-acyltransferase | CoA + 5-Methyl-3-oxo-4-hexenoyl-CoA <-> Acetyl-CoA + Dimethylacryloyl-CoA | cytosol | 2.3.1.-, 2.3.1.16 | lpf:lpl1306 | -
rxn07876 | (R)-(+)-Citronellal + H2O + NAD <-> Citronellate + NADH + 2 H+ | cytosol | 1.2.1.- | lpn:lpg1382 | -
rxn07885 | (S)-(-)-Citronellal + H2O + NAD <-> NADH + 2 H+ + Citronellate | cytosol | 1.2.1.- | lpn:lpg1382 | -
3-hydroxy-5-methylhex-4-enoyl-CoA hydro-lyase | (2E)-5-Methylhexa-2,4-dienoyl-CoA + H2O <-> 3-Hydroxy-5-methylhex-4-enoyl-CoA | cytosol | 4.2.1.-, 4.2.1.17 | lpc:LPC_1023 or lpm:LP6_0860 | -
3-hydroxy-5-methylhex-4-enoyl-CoA:NAD+ oxidoreductase | 3-Hydroxy-5-methylhex-4-enoyl-CoA + NAD <-> 5-Methyl-3-oxo-4-hexenoyl-CoA + NADH + H+ | cytosol | 1.1.1.35 | lpc:LPC_1023 | -

Subsystem: Geraniol degradation